One subsystem of Unconfirmed_Organism:___SEED_model (rprops/Ramlibacter--CW), a genome-scale metabolic model of an organism or community that the file does not name: 6 reactions and 7 genes.
The model file names no subsystems; reactions are grouped by the subsystem or pathway that their identifiers have in BiGG, VMH, KEGG or MetaCyc, so a group may be only a fragment of its pathway.

reaction | equation | compartment | EC | gene rule | PMID
phosphate oxaloacetate carboxy lyase adding phosphatephosphoenolpyruvate forming | Phosphate + Oxaloacetate + H+ <=> H2O + CO2 + Phosphoenolpyruvate | cytosol_0 | 4.1.1.31 | Ga0182881_1056116 | -
(S)-lactaldehyde:NAD+ oxidoreductase | H2O + NAD + L-Lactaldehyde <=> NADH + 2 H+ + L-Lactate | cytosol_0 | 1.2.1.-, 1.2.1.21, 1.2.1.22 | Ga0182881_104613 or (Ga0182881_10139 and Ga0182881_10139) | -
S lactate acetaldehyde lyase formate forming | L-Lactate <=> Formate + Acetaldehyde | cytosol_0 | 4.1.2.36 | Ga0182881_11304 | -
(S)-Malate:NADP+ oxidoreductase(oxaloacetate-decarboxylating) | NADP + L-Malate => NADPH + CO2 + Pyruvate | cytosol_0 | 1.1.1.40 | Ga0182881_11308 | -
S Lactoylglutathione hydrolase | H2O + (R)-S-Lactoylglutathione => GSH + H+ + D-Lactate | cytosol_0 | 3.1.2.6 | Ga0182881_105651 | -
S Lactoylglutathione methylglyoxal lyase isomerizing | (R)-S-Lactoylglutathione <=> GSH + 2-Oxopropanal | cytosol_0 | 4.4.1.5 | Ga0182881_112910 | -

Genes: Ga0182881_1056116, Ga0182881_104613, Ga0182881_10139, Ga0182881_11308, Ga0182881_11304, Ga0182881_105651, Ga0182881_112910

Subsystem: Pyruvate metabolism